AGORA 1.03 Bacteroides timonensis AP1, a genome-scale metabolic model of Bacteroides timonensis AP1: subsystems with one or two reactions

1. 4 hydroxybenzoate carboxy lyase phenol forming
   4-hydroxybenzoate + H+ ⇌ CO2 + Phenol  (cytosol)
   Genes: g.207957.CDS.4430
2. 4-Nitrophenyl phosphate phosphohydrolase
   4-nitrophenyl phosphate(2-) + H2O → H+ + phosphate + 4-Hydroxynitrobenzene, p-Nitrophenol  (cytosol)
   Genes: g.207957.CDS.1289 or g.207957.CDS.5016
Subsystem: Aminobenzoate degradation

1. 6-phospho-3-hexuloisomerase
   D-arabino-6-Phospho-hex-3-ulose ⇌ D-Fructose 6-phosphate  (cytosol)
   Genes: g.207957.CDS.5054
Subsystem: Methane metabolism

1. Aminobutyraldehyde Dehydrogenase, EC 1.2.1.-, 1.2.1.19, 1.2.1.3
   4-Aminobutanal + H2O + NAD+ → 4-Aminobutanoate + 2 H+ + NADH  (cytosol)
   Genes: g.207957.CDS.4497
2. Aspartate 1-Decarboxylase, EC 4.1.1.11, 4.1.1.15
   L-aspartate(1-) + H+ → beta-alanine + CO2  (cytosol)
   Genes: g.207957.CDS.739 or g.207957.CDS.4233
Subsystem: beta-Alanine metabolism

1. 2 aminoethylphosphonate pyruvate transaminase
   (2-Aminoethyl)phosphonate + pyruvate → L-alanine + Phosphonoacetaldehyde  (cytosol)
   Genes: g.207957.CDS.5753
Subsystem: Phosphonate and phosphinate metabolism

1. Alanyl Aminopeptidase (Cys-Gly), EC 3.4.11.1, 3.4.11.2, 3.4.11.23
   L-cysteinylglycine + H2O → L-cysteine + Glycine  (cytosol)
   Genes: (g.207957.CDS.1763 or g.207957.CDS.3787) or (g.207957.CDS.680 or g.207957.CDS.604) or g.207957.CDS.2266
Subsystem: Glutathione metabolism

1. 4-carboxymuconolactone decarboxylase, EC 4.1.1.44
   2-Carboxy-2,5-dihydro-5-oxofuran-2-acetate + H+ → 5-Oxo-4,5-dihydrofuran-2-acetate + CO2  (cytosol)
   Genes: g.207957.CDS.4538 or g.207957.CDS.2437 or g.207957.CDS.2585
Subsystem: Benzoate degradation

1. Dimethylallyltranstransferase, EC 2.5.1.1
   Dimethylallyl diphosphate + Isopentenyl diphosphate → Geranyl diphosphate + Diphosphate  (cytosol)
   Genes: (g.207957.CDS.3857 or g.207957.CDS.5596) and unknown genes
2. Geranyltranstransferase, EC 2.5.1.10
   Geranyl diphosphate + Isopentenyl diphosphate → Farnesyl diphosphate + Diphosphate  (cytosol)
   Genes: unknown gene and (g.207957.CDS.5596 or g.207957.CDS.3857) and unknown genes
Subsystem: Cholesterol metabolism

1. Glucose-1-Phosphate Thymidylyltransferase, EC 2.7.7.24
   dTTP + D-Glucose 1-phosphate + H+ → dTDP-glucose(2-) + Diphosphate  (cytosol)
   Genes: g.207957.CDS.1475 or g.207957.CDS.3540
2. DTDPglucose 4, 6-Dehydratase, EC 4.2.1.46
   dTDP-glucose(2-) → dTDP-4-dehydro-6-deoxy-alpha-D-glucose(2-) + H2O  (cytosol)
   Genes: g.207957.CDS.4607 or g.207957.CDS.1688
Subsystem: Nucleotide sugar metabolism

1. glutamate-1-semialdehyde aminotransferase, EC 5.4.3.8
   L-Glutamate 1-semialdehyde ⇌ 5-Amino-4-oxopentanoate  (cytosol)
   Genes: g.207957.CDS.3573
Subsystem: Heme synthesis

1. galactarate dehydratase, EC 4.2.1.42
   D-Galactarate → 5-Dehydro-4-deoxy-D-glucarate + H2O  (cytosol)
   Genes: g.207957.CDS.4607 or g.207957.CDS.1688
Subsystem: Ascorbate and aldarate metabolism

1. Glutamyl-tRNA synthetase, EC 6.1.1, 6.1.1.17, 6.1.1.24
   ATP + L-glutamate(1-) + tRNA (Glu) → AMP + L-Glutamyl-tRNA(Glu) + Diphosphate  (cytosol)
   Genes: g.207957.CDS.1170
Subsystem: tRNA Charging

1. GTP Cyclohydrolase I, EC 3.5.4.16
   GTP + H2O → 7,8-dihydroneopterin 3-triphosphate(4-) + Formate + H+  (cytosol)
   Genes: g.207957.CDS.2551
Subsystem: Tetrahydrobiopterin metabolism

1. Isopentenyl-Diphosphate D-Isomerase, EC 5.3.3.2
   Isopentenyl diphosphate ⇌ Dimethylallyl diphosphate  (cytosol)
   Genes: g.207957.CDS.2106
2. Mevalonate Kinase (ATP) Cytosol
   ATP + (R)-mevalonate → (R)-5-phosphonatomevalonate(3-) + ADP + H+  (cytosol)
   Genes: g.207957.CDS.3598 or g.207957.CDS.217
Subsystem: Squalene and cholesterol synthesis

1. Sialidase, Cytosol (Neu2)
   GT1b + H2O → N-acetylneuraminate + GD1b  (cytosol)
   Genes: g.207957.CDS.4037 or g.207957.CDS.1084 or g.207957.CDS.3905 or g.207957.CDS.5523 or g.207957.CDS.522 or g.207957.CDS.2152 or g.207957.CDS.4176 or g.207957.CDS.4530 or g.207957.CDS.3920 or g.207957.CDS.579 or g.207957.CDS.2136 or g.207957.CDS.776 or g.207957.CDS.5168 or g.207957.CDS.3276 or g.207957.CDS.272 or g.207957.CDS.380 or g.207957.CDS.5101 or g.207957.CDS.870 or g.207957.CDS.4292 or g.207957.CDS.2232 or g.207957.CDS.2661 or g.207957.CDS.2510 or g.207957.CDS.1428
Subsystem: O-Glycan degradation

1. Nitrate reductase (Ubiquinol-8)
   2 H+ [cytosol] + Nitrate [cytosol] + Ubiquinol-8 [cytosol] → H2O [cytosol] + 2 H+ [extracellular space] + Nitrite [cytosol] + Ubiquinone-8 [cytosol]
   Genes: unknown gene and g.207957.CDS.1320 and unknown genes
Subsystem: Nitrogen metabolism

1. phosphonoacetaldehyde hydrolase
   H2O + Phosphonoacetaldehyde → acetaldehyde + phosphate  (cytosol)
   Genes: g.207957.CDS.5088
Subsystem: Aminophosphonate metabolism

1. Inorganic Diphosphatase, EC 3.6.1.1
   H2O + Diphosphate → H+ + 2 phosphate  (cytosol)
Subsystem: Oxidative phosphorylation

1. Retinol Dehydrogenase (All-Trans), EC 1.1.1.1, 1.1.1.105
   NAD+ + All-trans-Retinol ⇌ H+ + NADH + All-trans-Retinal  (cytosol)
   Genes: g.207957.CDS.5388 or g.207957.CDS.2491 or g.207957.CDS.5382 or g.207957.CDS.2147 or g.207957.CDS.2404 or g.207957.CDS.4027 or g.207957.CDS.2443
Subsystem: Vitamin A metabolism

1. RE1944, EC 2.7.7.63, 6.3.1.20
   ATP + Lipoate ⇌ lipoyl-AMP(1-) + Diphosphate  (cytosol)
   Genes: g.207957.CDS.2597
Subsystem: Lipoate metabolism

1. Sedoheptulose 1,7-bisphosphate 1-phosphohydrolase
   H2O + Sedoheptulose 1,7-bisphosphate → phosphate + Sedoheptulose 7-phosphate  (cytosol)
   Genes: g.207957.CDS.184 or g.207957.CDS.1770 or g.207957.CDS.996
Subsystem: Carbon fixation in photosynthetic organisms

1. Sulfate adenyltransferase, EC 2.7.7.4
   ATP + GTP + H2O + sulfate → 5-adenylyl sulfate(2-) + GDP + phosphate + Diphosphate  (cytosol)
   Genes: g.207957.CDS.1590 and g.207957.CDS.1608
2. Thioredoxin reductase (EC 1.8.1.9)
   H+ + NADPH + Oxidized thioredoxin ⇌ NADP+ + Reduced thioredoxin  (cytosol)
   Genes: g.207957.CDS.4167
Subsystem: Sulfur metabolism

1. Steryl-Sulfatase, EC 3.1.6.2
   3beta-hydroxyandrost-5-en-17-one 3-sulfate(1-) + H2O → 3beta-hydroxyandrost-5-en-17-one + H+ + sulfate  (cytosol)
   Genes: g.207957.CDS.2712 or g.207957.CDS.2791
Subsystem: Steroid metabolism

1. Alcohol Dehydrogenase Bile Acid Biosynthesis
   NAD+ + 5beta-cholestane-3alpha,7alpha,26-triol ⇌ H+ + NADH + 3alpha,7alpha-dihydroxy-5beta-cholestan-26-al  (cytosol)
   Genes: g.207957.CDS.2491 or g.207957.CDS.5388 or g.207957.CDS.5382 or g.207957.CDS.2147 or g.207957.CDS.4027 or g.207957.CDS.2404 or g.207957.CDS.2443
Subsystem: Bile acid synthesis